SRR9220490.asm1 (Gibbons-Lab/2021_microbiome_course_data): Transport, Inner Membrane (part 1 of 3)
Organism: an organism or community that the file does not name
406 reactions and 334 genes.
The model file names no subsystems; reactions are grouped by the subsystem or pathway that their identifiers have in BiGG, VMH, KEGG or MetaCyc, so a group may be only a fragment of its pathway.

1. 1,2 diacylglycerol transport via flipping (periplasm to cytoplasm, n-C14:0)
   1,2-Diacyl-sn-glycerol (ditetradecanoyl, n-C14:0) [periplasm] => 1,2-Diacyl-sn-glycerol (ditetradecanoyl, n-C14:0) [cytosol]

2. 1,2 diacylglycerol transport via flipping (periplasm to cytoplasm, n-C16:0)
   1,2-Diacyl-sn-glycerol (dihexadecanoyl, n-C16:0) [periplasm] => 1,2-Diacyl-sn-glycerol (dihexadecanoyl, n-C16:0) [cytosol]

3. 1,2 diacylglycerol transport via flipping (periplasm to cytoplasm, n-C18:0)
   1,2-Diacyl-sn-glycerol (dioctadecanoyl, n-C18:0) [periplasm] => 1,2-Diacyl-sn-glycerol (dioctadecanoyl, n-C18:0) [cytosol]

4. 1,2 diacylglycerol transport via flipping (periplasm to cytoplasm, n-C18:1)
   1,2-Diacyl-sn-glycerol (dioctadec-11-enoyl, n-C18:1) [periplasm] => 1,2-Diacyl-sn-glycerol (dioctadec-11-enoyl, n-C18:1) [cytosol]

5. (R)-Propane-1,2-diol facilitated transport (periplasm)
   (R)-Propane-1,2-diol [periplasm] <=> (R)-Propane-1,2-diol [cytosol]
   Genes: k141_68_87

6. (S)-Propane-1,2-diol facilitated transport (periplasm)
   (S)-Propane-1,2-diol [periplasm] <=> (S)-Propane-1,2-diol [cytosol]
   Genes: k141_68_87

7. 1,4-alpha-D-glucan transport via ABC system (periplasm)
   1,4-alpha-D-glucan [periplasm] + ATP [cytosol] + H2O [cytosol] => 1,4-alpha-D-glucan [cytosol] + ADP [cytosol] + H+ [cytosol] + Phosphate [cytosol]
   Genes: k141_159_103 and k141_159_104 and k141_159_105 and k141_159_106

8. 2,3-diaminopropionate transport in via proton symport
   2,3-diaminopropionate [periplasm] + H+ [periplasm] => 2,3-diaminopropionate [cytosol] + H+ [cytosol]

9. 2 5 diketo D gluconate transport via proton symport  reversible  periplasm
   2,5-diketo-D-gluconate [periplasm] + H+ [periplasm] => 2,5-diketo-D-gluconate [cytosol] + H+ [cytosol]

10. 2-Acyl-sn-glycero-3-phosphatidate (n-C12:0) transporter via facilitated diffusion (periplasm)
   2-dodecanoyl-sn-glycerol 3-phosphate [periplasm] => 2-dodecanoyl-sn-glycerol 3-phosphate [cytosol]
   Genes: k141_45_175

11. 2-Acyl-sn-glycero-3-phosphatidate (n-C14:1) transporter via facilitated diffusion (periplasm)
   2-tetradec-7-enoyl-sn-glycerol 3-phosphate [periplasm] => 2-tetradec-7-enoyl-sn-glycerol 3-phosphate [cytosol]
   Genes: k141_45_175

12. 2-Acyl-sn-glycero-3-phosphatidate (n-C16:1) transporter via facilitated diffusion (periplasm)
   2-hexadec-9-enoyl-sn-glycerol 3-phosphate [periplasm] => 2-hexadec-9-enoyl-sn-glycerol 3-phosphate [cytosol]
   Genes: k141_45_175

13. 2-Acyl-sn-glycero-3-phosphoethanolamine (n-C12:0) transporter via facilitated diffusion (periplasm)
   2-Acyl-sn-glycero-3-phosphoethanolamine (n-C12:0) [periplasm] => 2-Acyl-sn-glycero-3-phosphoethanolamine (n-C12:0) [cytosol]
   Genes: k141_45_175

14. 2-Acyl-sn-glycero-3-phosphoethanolamine (n-C14:0) transporter via facilitated diffusion (periplasm)
   2-Acyl-sn-glycero-3-phosphoethanolamine (n-C14:0) [periplasm] => 2-Acyl-sn-glycero-3-phosphoethanolamine (n-C14:0) [cytosol]
   Genes: k141_45_175

15. 2-Acyl-sn-glycero-3-phosphoethanolamine (n-C14:1) transporter via facilitated diffusion (periplasm)
   2-Acyl-sn-glycero-3-phosphoethanolamine (n-C14:1) [periplasm] => 2-Acyl-sn-glycero-3-phosphoethanolamine (n-C14:1) [cytosol]
   Genes: k141_45_175

16. 2-Acyl-sn-glycero-3-phosphoethanolamine (n-C16:0) transporter via facilitated diffusion (periplasm)
   2-Acyl-sn-glycero-3-phosphoethanolamine (n-C16:0) [periplasm] => 2-Acyl-sn-glycero-3-phosphoethanolamine (n-C16:0) [cytosol]
   Genes: k141_45_175

17. 2-Acyl-sn-glycero-3-phosphoethanolamine (n-C16:1) transporter via facilitated diffusion (periplasm)
   2-Acyl-sn-glycero-3-phosphoethanolamine (n-C16:1) [periplasm] => 2-Acyl-sn-glycero-3-phosphoethanolamine (n-C16:1) [cytosol]
   Genes: k141_45_175

18. 2-Acyl-sn-glycero-3-phosphoethanolamine (n-C18:0) transporter via facilitated diffusion (periplasm)
   2-Acyl-sn-glycero-3-phosphoethanolamine (n-C18:0) [periplasm] => 2-Acyl-sn-glycero-3-phosphoethanolamine (n-C18:0) [cytosol]
   Genes: k141_45_175

19. 2-Acyl-sn-glycero-3-phosphoethanolamine (n-C18:1) transporter via facilitated diffusion (periplasm)
   2-Acyl-sn-glycero-3-phosphoethanolamine (n-C18:1) [periplasm] => 2-Acyl-sn-glycero-3-phosphoethanolamine (n-C18:1) [cytosol]
   Genes: k141_45_175

20. 2-Acyl-sn-glycero-3-phosphoglycerol (n-C12:0) transporter via facilitated diffusion (periplasm)
   2-Acyl-sn-glycero-3-phosphoglycerol (n-C12:0) [periplasm] => 2-Acyl-sn-glycero-3-phosphoglycerol (n-C12:0) [cytosol]
   Genes: k141_45_175

21. 2-Acyl-sn-glycero-3-phosphoglycerol (n-C14:0) transporter via facilitated diffusion (periplasm)
   2-Acyl-sn-glycero-3-phosphoglycerol (n-C14:0) [periplasm] => 2-Acyl-sn-glycero-3-phosphoglycerol (n-C14:0) [cytosol]
   Genes: k141_45_175

22. 2-Acyl-sn-glycero-3-phosphoglycerol (n-C14:1) transporter via facilitated diffusion (periplasm)
   2-Acyl-sn-glycero-3-phosphoglycerol (n-C14:1) [periplasm] => 2-Acyl-sn-glycero-3-phosphoglycerol (n-C14:1) [cytosol]
   Genes: k141_45_175

23. 2-Acyl-sn-glycero-3-phosphoglycerol (n-C16:0) transporter via facilitated diffusion (periplasm)
   2-Acyl-sn-glycero-3-phosphoglycerol (n-C16:0) [periplasm] => 2-Acyl-sn-glycero-3-phosphoglycerol (n-C16:0) [cytosol]
   Genes: k141_45_175

24. 2-Acyl-sn-glycero-3-phosphoglycerol (n-C16:1) transporter via facilitated diffusion (periplasm)
   2-Acyl-sn-glycero-3-phosphoglycerol (n-C16:1) [periplasm] => 2-Acyl-sn-glycero-3-phosphoglycerol (n-C16:1) [cytosol]
   Genes: k141_45_175

25. 2-Acyl-sn-glycero-3-phosphoglycerol (n-C18:0) transporter via facilitated diffusion (periplasm)
   2-Acyl-sn-glycero-3-phosphoglycerol (n-C18:0) [periplasm] => 2-Acyl-sn-glycero-3-phosphoglycerol (n-C18:0) [cytosol]
   Genes: k141_45_175

26. 2-Acyl-sn-glycero-3-phosphoglycerol (n-C18:1) transporter via facilitated diffusion (periplasm)
   2-Acyl-sn-glycero-3-phosphoglycerol (n-C18:1) [periplasm] => 2-Acyl-sn-glycero-3-phosphoglycerol (n-C18:1) [cytosol]
   Genes: k141_45_175

27. 2 ketogluconate transporter
   2-Dehydro-D-gluconate [periplasm] + H+ [periplasm] => 2-Dehydro-D-gluconate [cytosol] + H+ [cytosol]
   Genes: k141_104_34

28. D Glycerate 2 phosphate phosphate antiporter periplasm
   D-Glycerate 2-phosphate [periplasm] + Phosphate [cytosol] => D-Glycerate 2-phosphate [cytosol] + Phosphate [periplasm]
   Genes: k141_25_12

29. H+/Isovalerate symport (periplasm)
   3-Methylbutanoic acid [periplasm] + H+ [periplasm] => 3-Methylbutanoic acid [cytosol] + H+ [cytosol]
   Genes: k141_159_71

30. Na+/Isovalerate symport (periplasm)
   3-Methylbutanoic acid [periplasm] + Sodium [periplasm] => 3-Methylbutanoic acid [cytosol] + Sodium [cytosol]
   Genes: k141_159_71

31. 3 Phospho D glycerate phosphate antiporter periplasm
   3-Phospho-D-glycerate [periplasm] + Phosphate [cytosol] => 3-Phospho-D-glycerate [cytosol] + Phosphate [periplasm]
   Genes: k141_25_12

32. 3,4DHBZ1t LPAREN pp RPAREN
   3,4-Dihydroxybenzoate [periplasm] + H+ [periplasm] => 3,4-Dihydroxybenzoate [cytosol] + H+ [cytosol]
   Genes: k141_126_91

33. P-aminobenzoyl glutamate:H+ symporter
   4-aminobenzoyl-glutamate [periplasm] + H+ [periplasm] => 4-aminobenzoyl-glutamate [cytosol] + H+ [cytosol]
   Genes: k141_136_13

34. 4 hydroxyphenylacetate transport in via proton symport periplasm
   4-Hydroxyphenylacetate [periplasm] + H+ [periplasm] => 4-Hydroxyphenylacetate [cytosol] + H+ [cytosol]
   Genes: k141_0_178

35. 4 hydroxyphenylacetate transport in via proton symport periplasm
   4 Hydroxyphenylacetic acid C8H8O3 [periplasm] + H+ [periplasm] => 4 Hydroxyphenylacetic acid C8H8O3 [cytosol] + H+ [cytosol]
   Genes: k141_0_178

36. 4-hydroxy-L-threonine transport
   4-Hydroxy-L-threonine [periplasm] + H+ [periplasm] => 4-Hydroxy-L-threonine [cytosol] + H+ [cytosol]
   Genes: k141_154_148

37. 4 Oxopentanoate transport via Na symport
   4 Oxopentanoate [periplasm] + Sodium [periplasm] => 4 Oxopentanoate [cytosol] + Sodium [cytosol]
   Genes: k141_159_71

38. 5-Dehydro-D-gluconate transport via proton symport, reversible (periplasm)
   5-Dehydro-D-gluconate [periplasm] + H+ [periplasm] => 5-Dehydro-D-gluconate [cytosol] + H+ [cytosol]
   Genes: k141_125_73

39. 5-Methylthio-D-ribose transport via proton symport (periplasm)
   5-Methylthio-D-ribose [periplasm] + H+ [periplasm] => 5-Methylthio-D-ribose [cytosol] + H+ [cytosol]

40. Acetoacetate transport via proton symport  (periplasm)
   Acetoacetate [periplasm] + H+ [periplasm] => Acetoacetate [cytosol] + H+ [cytosol]
   Genes: k141_126_174

41. Acetaldehyde reversible transport (periplasm)
   Acetaldehyde [periplasm] <=> Acetaldehyde [cytosol]
   Genes: none (spontaneous)

42. N-acetylneuraminate proton symport (periplasm)
   N-Acetylneuraminate [periplasm] + H+ [periplasm] => N-Acetylneuraminate [cytosol] + H+ [cytosol]
   Genes: k141_154_244

43. Citrate transport via sodium symport  periplasm
   Cis-Aconitate [periplasm] + Sodium [periplasm] => Cis-Aconitate [cytosol] + Sodium [cytosol]

44. O-Acetyl-L-serine export via facilitated transport
   O-Acetyl-L-serine [cytosol] => O-Acetyl-L-serine [periplasm]
   Genes: k141_106_147 or k141_162_37

45. Acetate reversible transport via proton symport (periplasm)
   Acetate [periplasm] + H+ [periplasm] => Acetate [cytosol] + H+ [cytosol]
   Genes: k141_159_71 or k141_73_126

46. Na+/Acetate symport (periplasm)
   Acetate [periplasm] + Sodium [periplasm] => Acetate [cytosol] + Sodium [cytosol]
   Genes: k141_159_71

47. Acetate transport in via proton symport
   Acetate [periplasm] + 2 H+ [periplasm] => Acetate [cytosol] + 2 H+ [cytosol]
   Genes: k141_142_69

48. Adenine transport via proton symport (reversible) (periplasm)
   Adenine [periplasm] + H+ [periplasm] => Adenine [cytosol] + H+ [cytosol]
   Genes: k141_104_57 or k141_104_6 or k141_132_19

49. Adenosine transport in via proton symport (periplasm)
   Adenosine [periplasm] + H+ [periplasm] => Adenosine [cytosol] + H+ [cytosol]
   Genes: k141_157_4 or k141_97_126

50. AEP transport via ABC system periplasm
   2-Aminoethylphosphonate [periplasm] + ATP [cytosol] + H2O [cytosol] => 2-Aminoethylphosphonate [cytosol] + ADP [cytosol] + H+ [cytosol] + Phosphate [cytosol]
   Genes: k141_97_148 or (k141_73_72 and k141_94_75) or (k141_159_37 and k141_159_38 and k141_159_39)

51. Aminoimidazole riboside facilitated transport periplasm
   Aminoimidazole-riboside [periplasm] <=> Aminoimidazole-riboside [cytosol]

52. 2-oxoglutarate reversible transport via symport (periplasm)
   2-Oxoglutarate [periplasm] + H+ [periplasm] => 2-Oxoglutarate [cytosol] + H+ [cytosol]
   Genes: k141_162_47

53. D-alanyl-D-alanine (DalaDala) transport via ABC system (periplasm)
   D-Alanyl-D-alanine [periplasm] + ATP [cytosol] + H2O [cytosol] => ADP [cytosol] + D-Alanyl-D-alanine [cytosol] + H+ [cytosol] + Phosphate [cytosol]
   Genes: (k141_14_10 and k141_14_12 and k141_14_8 and k141_14_9) or (k141_142_51 and k141_142_52 and k141_142_53 and k141_142_54 and k141_142_55) or (k141_14_10 and k141_14_11 and k141_14_12 and k141_14_8 and k141_14_9)

54. Allantoin transport in via proton symport (periplasm)
   Allantoin [periplasm] + H+ [periplasm] => Allantoin [cytosol] + H+ [cytosol]
   Genes: k141_122_12

55. D-allose transport via ABC system (periplasm)
   D-Allose [periplasm] + ATP [cytosol] + H2O [cytosol] => ADP [cytosol] + D-Allose [cytosol] + H+ [cytosol] + Phosphate [cytosol]
   Genes: k141_104_89 and k141_104_90 and k141_126_101

56. Ampicilin transport  periplasm
   Ampicillin [periplasm] => Ampicillin [cytosol]

57. L-asparagine reversible transport via proton symport (periplasm)
   L-Asparagine [periplasm] + H+ [periplasm] => L-Asparagine [cytosol] + H+ [cytosol]
   Genes: k141_124_3

58. Arsenite efflux via ATP hydrolysis (periplasm), EC 3.6.3.16
   Arsenite [cytosol] + ATP [cytosol] + H2O [cytosol] => ADP [cytosol] + Arsenite [periplasm] + H+ [cytosol] + Phosphate [cytosol]
   Genes: k141_86_27

59. Arsenate reversible transport via symport (periplasm)
   Arsenate [periplasm] + H+ [periplasm] => Arsenate [cytosol] + H+ [cytosol]
   Genes: k141_154_22 or k141_86_37

60. L-aspartate transport via ABC system (periplasm), EC 3.6.3.21
   L-Aspartate [periplasm] + ATP [cytosol] + H2O [cytosol] => ADP [cytosol] + L-Aspartate [cytosol] + H+ [cytosol] + Phosphate [cytosol]
   Genes: (k141_154_286 and k141_154_287 and k141_154_288 and k141_154_289) or (k141_166_87 and k141_166_88 and k141_166_89 and k141_166_90)

61. L-aspartate uptake via facillitated diffusion
   L-Aspartate [periplasm] <=> L-Aspartate [cytosol]
   Genes: k141_70_28

62. Succinate:aspartate antiporter (periplasm)
   L-Aspartate [periplasm] + Succinate [cytosol] <=> L-Aspartate [cytosol] + Succinate [periplasm]
   Genes: k141_0_5 or k141_159_18 or k141_166_64

63. Succinate transport via diffusion in (periplasm)
   Succinate [periplasm] <=> Succinate [cytosol]
   Genes: k141_70_28

64. Citrate transport via succinate antiport (periplasm)
   Citrate [periplasm] + Succinate [cytosol] => Citrate [cytosol] + Succinate [periplasm]
   Genes: k141_166_55

65. Succinate transport via proton symport (2 H) (periplasm)
   2 H+ [periplasm] + Succinate [periplasm] => 2 H+ [cytosol] + Succinate [cytosol]
   Genes: k141_142_69 or k141_73_126

66. Succinate:fumarate antiporter (periplasm)
   Fumarate [periplasm] + Succinate [cytosol] <=> Fumarate [cytosol] + Succinate [periplasm]
   Genes: k141_0_5 or k141_159_18 or k141_166_64

67. Fumarate transport via diffusion in (periplasm)
   Fumarate [periplasm] <=> Fumarate [cytosol]
   Genes: k141_70_28

68. Succintate transport via proton symport (3 H) (periplasm)
   3 H+ [periplasm] + Succinate [periplasm] => 3 H+ [cytosol] + Succinate [cytosol]
   Genes: k141_0_5 or k141_159_18

69. Succinate:malate antiporter (periplasm)
   L-Malate [periplasm] + Succinate [cytosol] <=> L-Malate [cytosol] + Succinate [periplasm]
   Genes: k141_0_5 or k141_159_18 or k141_166_64

70. Succinate:D-tartrate antiporter (periplasm)
   Succinate [cytosol] + D-tartrate [periplasm] <=> Succinate [periplasm] + D-tartrate [cytosol]
   Genes: k141_159_18

71. Tartrate/succinate antiporter (periplasm)
   Succinate [cytosol] + L-tartrate [periplasm] <=> Succinate [periplasm] + L-tartrate [cytosol]
   Genes: k141_154_96

72. D Tartrate facilitated transport periplasm
   D-tartrate [periplasm] <=> D-tartrate [cytosol]
   Genes: k141_64_1

73. Aspartate transport via proton symport (2 H) (periplasm)
   L-Aspartate [periplasm] + 2 H+ [periplasm] => L-Aspartate [cytosol] + 2 H+ [cytosol]
   Genes: k141_142_69

74. L-asparate transport via proton symport (3 H) (periplasm)
   L-Aspartate [periplasm] + 3 H+ [periplasm] => L-Aspartate [cytosol] + 3 H+ [cytosol]
   Genes: k141_0_5 or k141_159_18

75. L-aspartate transport in via proton symport (periplasm)
   L-Aspartate [periplasm] + H+ [periplasm] => L-Aspartate [cytosol] + H+ [cytosol]
   Genes: k141_159_61

76. Beta-alanine transport in via proton symport (periplasm)
   Beta-Alanine [periplasm] + H+ [periplasm] => Beta-Alanine [cytosol] + H+ [cytosol]
   Genes: k141_0_72 or k141_120_31 or k141_45_9

77. Bicarbonate transport via ABC system (periplasm)
   ATP [cytosol] + H2O [cytosol] + Bicarbonate [periplasm] => ADP [cytosol] + H+ [cytosol] + Bicarbonate [cytosol] + Phosphate [cytosol]
   Genes: k141_83_6

78. Biotin transport via proton symport (periplasm)
   Biotin [periplasm] + H+ [periplasm] => Biotin [cytosol] + H+ [cytosol]

79. Butanesulfonate transport via ABC system (periplasm)
   ATP [cytosol] + Butanesulfonate [periplasm] + H2O [cytosol] => ADP [cytosol] + Butanesulfonate [cytosol] + H+ [cytosol] + Phosphate [cytosol]
   Genes: k141_38_92 or k141_83_6 or (k141_38_92 and k141_38_95) or (k141_38_94 and k141_83_6) or (k141_38_92 and k141_38_94 and k141_38_95) or (k141_83_5 and k141_83_6 and k141_83_7)

80. Butyrate transport via proton symport, reversible (periplasm)
   Butyrate (n-C4:0) [periplasm] + H+ [periplasm] => Butyrate (n-C4:0) [cytosol] + H+ [cytosol]
   Genes: k141_126_174 or k141_159_71

81. Butyrate transport via sodium symport (periplasm)
   Butyrate (n-C4:0) [periplasm] + Sodium [periplasm] => Butyrate (n-C4:0) [cytosol] + Sodium [cytosol]
   Genes: k141_159_71

82. Benzyl alcohol transport in via proton symport (periplasm)
   Benzyl alcohol [periplasm] + H+ [periplasm] => Benzyl alcohol [cytosol] + H+ [cytosol]

83. Benzoate transport in via proton symport (periplasm)
   Benzoate [periplasm] + H+ [periplasm] => Benzoate [cytosol] + H+ [cytosol]
   Genes: k141_83_15

84. Benzoate transport in via proton symport  2H
   Benzoate [periplasm] + 2 H+ [periplasm] => Benzoate [cytosol] + 2 H+ [cytosol]
   Genes: k141_142_69

85. Calcium transport via ABC system (periplasm), EC 3.6.3.8
   ATP [cytosol] + Calcium [periplasm] + H2O [cytosol] => ADP [cytosol] + Calcium [cytosol] + H+ [cytosol] + Phosphate [cytosol]
   Genes: k141_0_106

86. Catechol transport via diffusion   periplasm
   Catechol [periplasm] <=> Catechol [cytosol]

87. L-Cysteinylglycine (Cys-Gly) transport via ABC system (periplasm)
   ATP [cytosol] + Cys Gly [periplasm] + H2O [cytosol] => ADP [cytosol] + Cys Gly [cytosol] + H+ [cytosol] + Phosphate [cytosol]
   Genes: k141_142_51 and k141_142_52 and k141_142_53 and k141_142_54 and k141_142_55

88. Citrate proton symport periplasm
   Citrate [periplasm] + H+ [periplasm] => Citrate [cytosol] + H+ [cytosol]
   Genes: k141_162_47 or k141_68_69

89. Chloramphenicol transport via diffusion  periplasm to cytosol
   Chloramphenicol [periplasm] => Chloramphenicol [cytosol]

90. CO2 transporter via diffusion (periplasm)
   CO2 [periplasm] <=> CO2 [cytosol]
   Genes: none (spontaneous)

91. Coprogen transport via ABC system (periplasm)
   ATP [cytosol] + Coprogen [periplasm] + H2O [cytosol] => ADP [cytosol] + Coprogen [cytosol] + H+ [cytosol] + Phosphate [cytosol]
   Genes: k141_133_12 and k141_133_13 and k141_133_14

92. Creatine transport via proton symport  reversible  periplasm
   Creatine cytosol [periplasm] + H+ [periplasm] => Creatine cytosol [cytosol] + H+ [cytosol]
   Genes: k141_159_32

93. L-carnitine transport via ABC system (periplasm)
   ATP [cytosol] + L-Carnitine [periplasm] + H2O [cytosol] => ADP [cytosol] + L-Carnitine [cytosol] + H+ [cytosol] + Phosphate [cytosol]
   Genes: (k141_126_75 and k141_126_76) or (k141_45_23 and k141_45_24) or (k141_45_23 and k141_45_24 and k141_45_25)

94. L-carnitine outward transport (H+ antiport)
   L-Carnitine [periplasm] + H+ [periplasm] => L-Carnitine [cytosol] + H+ [cytosol]
   Genes: k141_159_32

95. Carnitine/butyrobetaine antiporter (periplasm)
   L-Carnitine [periplasm] + Gamma-butyrobetaine [cytosol] => L-Carnitine [cytosol] + Gamma-butyrobetaine [periplasm]
   Genes: k141_73_96

96. Cytosine transport in via proton symport (periplasm)
   Cytosine [periplasm] + H+ [periplasm] => Cytosine [cytosol] + H+ [cytosol]
   Genes: k141_83_32

97. Crotonobetaine transport via ABC system (periplasm)
   ATP [cytosol] + Crotonobetaine [periplasm] + H2O [cytosol] => ADP [cytosol] + Crotonobetaine [cytosol] + H+ [cytosol] + Phosphate [cytosol]
   Genes: k141_45_23 and k141_45_24 and k141_45_25

98. Cronobetaine outward transport (H+ antiport)
   Crotonobetaine [periplasm] + H+ [periplasm] <=> Crotonobetaine [cytosol] + H+ [cytosol]
   Genes: k141_159_32

99. Copper transport via ABC system (periplasm), EC 3.6.3.4
   ATP [cytosol] + Copper [periplasm] + H2O [cytosol] => ADP [cytosol] + Copper [cytosol] + H+ [cytosol] + Phosphate [cytosol]
   Genes: k141_118_95 or (k141_151_6 and k141_179_38)

100. Cyanate transport via proton symport  periplasm
   Hydrogen cyanide [periplasm] + H+ [periplasm] => Hydrogen cyanide [cytosol] + H+ [cytosol]
   Genes: k141_179_110 or k141_83_27

101. Cyanate transport via proton symport (periplasm)
   Cyanate [periplasm] + H+ [periplasm] => Cyanate [cytosol] + H+ [cytosol]
   Genes: k141_83_27

102. D-cysteine uptake via ABC system (periplasm)
   ATP [cytosol] + D-Cysteine [periplasm] + H2O [cytosol] => ADP [cytosol] + D-Cysteine [cytosol] + H+ [cytosol] + Phosphate [cytosol]

103. Cytidine transport in via proton symport (periplasm)
   Cytidine [periplasm] + H+ [periplasm] => Cytidine [cytosol] + H+ [cytosol]
   Genes: k141_157_4 or k141_97_126

104. Deoxyadenosine transport in via proton symport (periplasm)
   Deoxyadenosine [periplasm] + H+ [periplasm] => Deoxyadenosine [cytosol] + H+ [cytosol]
   Genes: k141_157_4 or k141_97_126

105. D-alanine transport via ABC peptide transporter
   D-Alanine [periplasm] + ATP [cytosol] + H2O [cytosol] => ADP [cytosol] + D-Alanine [cytosol] + H+ [cytosol] + Phosphate [cytosol]
   Genes: k141_125_117 and k141_125_118 and k141_125_119 and k141_125_120 and k141_125_123

106. D-alanine transport in via proton symport (periplasm)
   D-Alanine [periplasm] + H+ [periplasm] => D-Alanine [cytosol] + H+ [cytosol]
   Genes: k141_0_72 or k141_120_31

107. M-diaminopimelic acid ABC transport (periplasm)
   Meso-2,6-Diaminoheptanedioate [periplasm] + ATP [cytosol] + H2O [cytosol] => Meso-2,6-Diaminoheptanedioate [cytosol] + ADP [cytosol] + H+ [cytosol] + Phosphate [cytosol]
   Genes: k141_68_17

108. Deoxycytidine transport in via proton symport (periplasm)
   Deoxycytidine [periplasm] + H+ [periplasm] => Deoxycytidine [cytosol] + H+ [cytosol]
   Genes: k141_157_4 or k141_97_126

109. 2-dehydro-3-deoxy-D-gluconate transport via proton symport, reversible (periplasm)
   2-Dehydro-3-deoxy-D-gluconate [periplasm] + H+ [periplasm] => 2-Dehydro-3-deoxy-D-gluconate [cytosol] + H+ [cytosol]
   Genes: k141_101_61

110. Deoxyguanosine transport in via proton symport (periplasm)
   Deoxyguanosine [periplasm] + H+ [periplasm] => Deoxyguanosine [cytosol] + H+ [cytosol]
   Genes: k141_157_4

111. Deoxyinosine transport in via proton symport (periplasm)
   Deoxyinosine [periplasm] + H+ [periplasm] => Deoxyinosine [cytosol] + H+ [cytosol]
   Genes: k141_157_4

112. Deoxy D ribose transport via proton symport periplasm
   Deoxyribose [periplasm] + H+ [periplasm] => Deoxyribose [cytosol] + H+ [cytosol]
   Genes: k141_45_143

113. D-serine transport in via proton symport (periplasm)
   H+ [periplasm] + D-Serine [periplasm] => H+ [cytosol] + D-Serine [cytosol]
   Genes: k141_0_72 or k141_120_31

114. Deoxyuridine transport in via proton symport (periplasm)
   Deoxyuridine [periplasm] + H+ [periplasm] => Deoxyuridine [cytosol] + H+ [cytosol]
   Genes: k141_157_4 or k141_97_126

115. 1-deoxy-d-xyluose transport
   1-deoxy-D-xylulose [periplasm] + H+ [periplasm] => 1-deoxy-D-xylulose [cytosol] + H+ [cytosol]

116. D-lactate transport via proton symport (periplasm)
   H+ [periplasm] + D-Lactate [periplasm] => H+ [cytosol] + D-Lactate [cytosol]
   Genes: k141_132_68 or k141_154_2

117. Ethanolamine transport in via proton symport
   Ethanolamine [periplasm] + H+ [periplasm] => Ethanolamine [cytosol] + H+ [cytosol]
   Genes: k141_97_169

118. Ethanesulfonate transport via ABC system (periplasm)
   ATP [cytosol] + Ethanesulfonate [periplasm] + H2O [cytosol] => ADP [cytosol] + Ethanesulfonate [cytosol] + H+ [cytosol] + Phosphate [cytosol]
   Genes: k141_38_92 or k141_83_6 or (k141_38_92 and k141_38_95) or (k141_38_94 and k141_83_6) or (k141_38_92 and k141_38_94 and k141_38_95) or (k141_83_5 and k141_83_6 and k141_83_7)

119. Ethanol reversible transport via diffusion (periplasm)
   Ethanol [periplasm] <=> Ethanol [cytosol]
   Genes: none (spontaneous)

120. Fructose-6-phosphate transport via phosphate antiport (periplasm)
   D-Fructose 6-phosphate [periplasm] + 2 Phosphate [cytosol] => D-Fructose 6-phosphate [cytosol] + 2 Phosphate [periplasm]
   Genes: k141_104_8

121. Fatty-acid--CoA ligase (butanoate transport via vectoral Co-A coupling)
   ATP [cytosol] + Butyrate (n-C4:0) [periplasm] + CoA [cytosol] + H+ [periplasm] => AMP [cytosol] + Butanoyl-CoA [cytosol] + H+ [cytosol] + Diphosphate [cytosol]
   Genes: k141_73_99

122. Fatty-acid--CoA ligase (isovalerate transport via vectoral Co-A coupling)
   3-Methylbutanoic acid [periplasm] + ATP [cytosol] + CoA [cytosol] + H+ [periplasm] => AMP [cytosol] + H+ [cytosol] + Isovaleryl-CoA [cytosol] + Diphosphate [cytosol]
   Genes: k141_73_99

123. Fatty-acid--CoA ligase (pentanoate / valerate transport via vectoral Co-A coupling)
   ATP [cytosol] + CoA [cytosol] + H+ [periplasm] + Pentanoate [periplasm] => AMP [cytosol] + H+ [cytosol] + Diphosphate [cytosol] + Pentanoyl-CoA [cytosol]
   Genes: k141_106_14 or k141_179_96 or k141_73_99

124. FAD transporter, periplasm
   FAD [cytosol] => FAD [periplasm]
   Genes: k141_68_78

125. Formaldehyde transport via diffusion (periplasm)
   Formaldehyde [periplasm] <=> Formaldehyde [cytosol]
   Genes: none (spontaneous)

126. Iron (III) transport via ABC system (GTP) (periplasm)
   Iron (Fe3+) [periplasm] + GTP [cytosol] + H2O [cytosol] => Iron (Fe3+) [cytosol] + GDP [cytosol] + H+ [cytosol] + Phosphate [cytosol]
   Genes: k141_125_66

127. Enterochelin transport2 via ABC system periplasm
   ATP [cytosol] + Enterochelin [cytosol] + H2O [cytosol] => ADP [cytosol] + Enterochelin [periplasm] + H+ [cytosol] + Phosphate [cytosol]
   Genes: k141_118_61 or k141_94_20

128. Enterochelin transport (secretion)
   Enterochelin [cytosol] + H+ [periplasm] => Enterochelin [periplasm] + H+ [cytosol]
   Genes: k141_166_35

129. FMN transporter, periplasm
   FMN C17H19N4O9P [cytosol] => FMN C17H19N4O9P [periplasm]
   Genes: k141_68_78

130. Fructoselysine transport via proton symport (periplasm)
   Fructoselysine [periplasm] + H+ [periplasm] => Fructoselysine [cytosol] + H+ [cytosol]

131. D-fructuronate transport via proton symport, reversible (periplasm)
   D-Fructuronate [periplasm] + H+ [periplasm] => D-Fructuronate [cytosol] + H+ [cytosol]
   Genes: k141_0_142

132. L-fucose transport via proton symport (periplasm)
   L-Fucose [periplasm] + H+ [periplasm] => L-Fucose [cytosol] + H+ [cytosol]
   Genes: k141_45_143

133. Fumarate transport via proton symport (2 H) (periplasm)
   Fumarate [periplasm] + 2 H+ [periplasm] => Fumarate [cytosol] + 2 H+ [cytosol]
   Genes: k141_142_69

134. Fumarate transport via proton symport (3 H) (periplasm)
   Fumarate [periplasm] + 3 H+ [periplasm] => Fumarate [cytosol] + 3 H+ [cytosol]
   Genes: k141_0_5 or k141_159_18 or k141_166_64

135. Sn-glycerol-3-phosphocholine transport via ABC system (periplasm)
   ATP [cytosol] + Sn-Glycero-3-phosphocholine [periplasm] + H2O [cytosol] => ADP [cytosol] + Sn-Glycero-3-phosphocholine [cytosol] + H+ [cytosol] + Phosphate [cytosol]
   Genes: k141_125_112 and k141_125_113 and k141_125_114 and k141_125_115

136. Sn-glycerol-3-phosphoethanolamine transport via ABC system (periplasm)
   ATP [cytosol] + Sn-Glycero-3-phosphoethanolamine [periplasm] + H2O [cytosol] => ADP [cytosol] + Sn-Glycero-3-phosphoethanolamine [cytosol] + H+ [cytosol] + Phosphate [cytosol]
   Genes: k141_125_112 and k141_125_113 and k141_125_114 and k141_125_115

137. Sn-glycerol-3-phosphoglycerol transport via ABC system (periplasm)
   ATP [cytosol] + Glycerophosphoglycerol [periplasm] + H2O [cytosol] => ADP [cytosol] + Glycerophosphoglycerol [cytosol] + H+ [cytosol] + Phosphate [cytosol]
   Genes: k141_125_112 and k141_125_113 and k141_125_114 and k141_125_115

138. Sn-glycerol-3-phosphoethanolamine transport via ABC system (periplasm)
   ATP [cytosol] + Sn-Glycero-3-phospho-1-inositol [periplasm] + H2O [cytosol] => ADP [cytosol] + Sn-Glycero-3-phospho-1-inositol [cytosol] + H+ [cytosol] + Phosphate [cytosol]
   Genes: k141_125_112 and k141_125_113 and k141_125_114 and k141_125_115

139. Sn-glycerol-3-phosphoserine transport via ABC system (periplasm)
   ATP [cytosol] + Glycerophosphoserine [periplasm] + H2O [cytosol] => ADP [cytosol] + Glycerophosphoserine [cytosol] + H+ [cytosol] + Phosphate [cytosol]
   Genes: k141_125_112 and k141_125_113 and k141_125_114 and k141_125_115

140. Glucose-6-phosphate transport via phosphate antiport (periplasm)
   D-Glucose 6-phosphate [periplasm] + 2 Phosphate [cytosol] => D-Glucose 6-phosphate [cytosol] + 2 Phosphate [periplasm]
   Genes: k141_104_8

141. L-galactonate transport via proton symport (periplasm)
   L-Galactonate [periplasm] + H+ [periplasm] => L-Galactonate [cytosol] + H+ [cytosol]
   Genes: k141_0_187

142. D-galactonate transport via proton symport (periplasm)
   D-Galactonate [periplasm] + H+ [periplasm] => D-Galactonate [cytosol] + H+ [cytosol]
   Genes: k141_104_34

143. D-galactarte transport via proton symport, reversible (periplasm)
   D-Galactarate [periplasm] + H+ [periplasm] => D-Galactarate [cytosol] + H+ [cytosol]
   Genes: k141_104_34 or k141_154_157 or k141_25_5 or k141_45_131

144. D-galacturonate transport via proton symport, reversible (periplasm)
   D-Galacturonate [periplasm] + H+ [periplasm] => D-Galacturonate [cytosol] + H+ [cytosol]
   Genes: k141_154_123 or (k141_157_13 and k141_157_15)

145. D-galactose transport via ABC system (periplasm), EC 3.6.3.17
   ATP [cytosol] + D-Galactose [periplasm] + H2O [cytosol] => ADP [cytosol] + D-Galactose [cytosol] + H+ [cytosol] + Phosphate [cytosol]
   Genes: (k141_0_90 and k141_0_92 and k141_0_93) or (k141_126_100 and k141_126_101 and k141_126_102) or (k141_0_90 and k141_0_91 and k141_0_92 and k141_0_93)

146. D-galactose transport in via proton symport (periplasm)
   D-Galactose [periplasm] + H+ [periplasm] => D-Galactose [cytosol] + H+ [cytosol]
   Genes: k141_157_28

147. D-Glucosamine 6-phosphate transport via phosphate antiport (periplasm)
   D-Glucosamine 6-phosphate [periplasm] + 2 Phosphate [cytosol] => D-Glucosamine 6-phosphate [cytosol] + 2 Phosphate [periplasm]
   Genes: k141_104_8

148. D-gluconate transport via proton symport, reversible (periplasm)
   D-Gluconate [periplasm] + H+ [periplasm] => D-Gluconate [cytosol] + H+ [cytosol]
   Genes: k141_0_142 or k141_125_100 or k141_125_73

149. D-glucarate transport via proton symport, reversible (periplasm)
   D-Glucarate [periplasm] + H+ [periplasm] => D-Glucarate [cytosol] + H+ [cytosol]
   Genes: k141_104_34 or k141_154_157 or k141_25_5 or k141_45_131